# Cardiolipin Biosynthesis CL(14:0/i-14:0/a-15:0/a-25:0) (SMP0203117, PW204810)

Organism: Homo sapiens
Category: Metabolite Pathway / Metabolic

## Summary
Cardiolipin (CL) is an important component of the inner mitochondrial membrane where it constitutes about 20% of the total lipid composition. It is essential for the optimal function of numerous enzymes that are involved in mitochondrial energy metabolism (Wikipedia). Cardiolipin biosynthesis occurs mainly in the mitochondria, but there also exists an alternative synthesis route for CDP-diacylglycerol that takes place in the endoplasmic reticulum. This second route may supplement this pathway. All membrane-localized enzymes are coloured dark green in the image. First, dihydroxyacetone phosphate (or glycerone phosphate) from glycolysis is used by the cytosolic enzyme glycerol-3-phosphate dehydrogenase [NAD(+)] to synthesize sn-glycerol 3-phosphate. Second, the mitochondrial outer membrane enzyme glycerol-3-phosphate acyltransferase esterifies an acyl-group to the sn-1 position of sn-glycerol 3-phosphate to form 1-acyl-sn-glycerol 3-phosphate (lysophosphatidic acid or LPA). Third, the enzyme 1-acyl-sn-glycerol-3-phosphate acyltransferase converts LPA into phosphatidic acid (PA or 1,2-diacyl-sn-glycerol 3-phosphate) by esterifying an acyl-group to the sn-2 position of the glycerol backbone. PA is then transferred to the inner mitochondrial membrane to continue cardiolipin synthesis. Fourth, magnesium-dependent phosphatidate cytidylyltransferase catalyzes the conversion of PA into CDP-diacylglycerol. Fifth, CDP-diacylglycerol--glycerol-3-phosphate 3-phosphatidyltransferase synthesizes phosphatidylglycerophosphate (PGP). Sixth, phosphatidylglycerophosphatase and protein-tyrosine phosphatase dephosphorylates PGP to form phosphatidylglycerol (PG). Last, cardiolipin synthase catalyzes the synthesis of cardiolipin by transferring a phosphatidyl group from a second CDP-diacylglycerol to PG. It requires a divalent metal cation cofactor.

## Proteins
Glycerol-3-phosphate dehydrogenase [NAD(+)], cytoplasmic (GPD1, P21695); 1-Acyl-sn-glycerol-3-phosphate acyltransferase epsilon (AGPAT5, Q9NUQ2); Phosphatidate cytidylyltransferase 2 (CDS2, O95674); CDP-diacylglycerol--glycerol-3-phosphate 3-phosphatidyltransferase, mitochondrial (PGS1, Q32NB8); Phosphatidylglycerophosphatase and protein-tyrosine phosphatase 1 (PTPMT1, Q8WUK0); Cardiolipin synthase (CRLS1, Q9UJA2); Glycerol-3-phosphate acyltransferase

## Genes in the diagram
GPAM

## Metabolites
CDP-DG(a-15:0/a-25:0); Coenzyme A; Cytidine monophosphate; Cytidine triphosphate; Dihydroxyacetone phosphate; Glycerol 3-phosphate; Hydrogen Ion; Isotetradecanoyl-CoA; LysoPA(14:0/0:0); NAD; NADH; PG(16:0/16:0); Phosphate; Pyrophosphate; Tetradecanoyl-CoA ; Water

## Reactions among these elements
1. Dihydroxyacetone phosphate + NADH => Glycerol 3-phosphate + NAD; catalysed by Glycerol-3-phosphate dehydrogenase [NAD(+)], cytoplasmic (GPD1)
2. Tetradecanoyl-CoA  + Glycerol 3-phosphate => Coenzyme A + LysoPA(14:0/0:0); catalysed by Glycerol-3-phosphate acyltransferase (GPAM), glycerol-3-phosphate acyltransferase

## References
PMID 16678169, PMID 21173190, PMID 22409430, PMID 18238778, PMID 24549054, PMID 7772607, PMID 14702039, PMID 17974005